Pathway: Biosynthesis of secondary metabolites - Stenomitos frigidus (part 2 of 2)
KEGG pathway sfri01110
Organism: Stenomitos frigidus (Prokaryotes > Bacteria > Cyanobacteriota > Stenomitos)
Derived from the reference map by orthology, which does not show that the pathway is active here.
Only part of this genome's gene assignments is listed here.

[Further reactions]
* Demethylphylloquinol <=> Phylloquinol. Demethylphylloquinol + S-Adenosyl-L-methionine <=> Phylloquinol + S-Adenosyl-L-homocysteine (R04994, EC 2.1.1.329). Catalysed by demethylphylloquinol methyltransferase: ubiE (RBJ76_08820).
* D-Ribulose 1,5-bisphosphate <=> 2-Phosphoglycolate + 3-Phospho-D-glycerate. D-Ribulose 1,5-bisphosphate + Oxygen <=> 3-Phospho-D-glycerate + 2-Phosphoglycolate (R03140, EC 4.1.1.39). Catalysed by ribulose-bisphosphate carboxylase large chain: RBJ76_07400.
* 2-Phosphoglycolate <=> Glycolate. 2-Phosphoglycolate + H2O <=> Glycolate + Orthophosphate (R01334, EC 3.1.3.18). Catalysed by phosphoglycolate phosphatase: RBJ76_10965.
* Glycolate + Oxygen <=> Glyoxylate + Hydrogen peroxide (R00475, EC 1.1.3.15). Catalysed by glycolate dehydrogenase FAD-linked subunit: glcD (RBJ76_03075).
* Glycine <=> L-Serine. 5,10-Methylenetetrahydrofolate + Glycine + H2O <=> Tetrahydrofolate + L-Serine (R00945, EC 2.1.2.1). Catalysed by glycine hydroxymethyltransferase: glyA (RBJ76_14845).
* Glycine <=> Ammonia. Glycine + Tetrahydrofolate + NAD+ <=> 5,10-Methylenetetrahydrofolate + Ammonia + CO2 + NADH + H+ (R01221, EC 1.4.1.27). Catalysed by glycine cleavage system P protein (glycine dehydrogenase): gcvP (RBJ76_23430); dihydrolipoyl dehydrogenase: lpdA (RBJ76_18720); glycine cleavage system T protein (aminomethyltransferase): gcvT (RBJ76_23440); glycine cleavage system H protein: gcvH (RBJ76_23435).
* D-Mannose 1-phosphate <=> GDP-mannose. GTP + D-Mannose 1-phosphate <=> Diphosphate + GDP-mannose (R00885, EC 2.7.7.13). Catalysed by mannose-1-phosphate guanylyltransferase: RBJ76_11290.
* Isopenicillin N <=> Penicillin N (R04147, EC 5.1.1.17). Catalysed by isopenicillin-N epimerase: RBJ76_25440.
* Uroporphyrinogen III <=> Precorrin 2. 2 S-Adenosyl-L-methionine + Uroporphyrinogen III <=> 2 S-Adenosyl-L-homocysteine + Precorrin 2 (R03194, EC 2.1.1.107). Catalysed by uroporphyrin-III C-methyltransferase: cobA (RBJ76_17045); uroporphyrinogen III methyltransferase / synthase: cobA.
* Anthraniloyl-CoA <=> 2-Methylquinolin-4-ol. Anthraniloyl-CoA + 2 Malonyl-CoA <=> 2-Methylquinolin-4-ol + 3 CO2 + 3 CoA (R12049, EC 2.3.1.-). Catalysed by acyl carrier protein: acpP (RBJ76_24030).
* Indoleglycerol phosphate <=> Indole. Indoleglycerol phosphate <=> Indole + D-Glyceraldehyde 3-phosphate (R02340, EC 4.2.1.20). Catalysed by tryptophan synthase alpha chain: trpA.
* L-Methionine <=> S-Adenosyl-L-methionine. Orthophosphate + Diphosphate + S-Adenosyl-L-methionine <=> ATP + L-Methionine + H2O (R00177, EC 2.5.1.6). Catalysed by S-adenosylmethionine synthetase: metK (RBJ76_19320).
* Citrate <=> cis-Aconitate. Citrate <=> cis-Aconitate + H2O (R01325, EC 4.2.1.3). Catalysed by aconitate hydratase 2 / 2-methylisocitrate dehydratase: acnB (RBJ76_23100).
* cis-Aconitate <=> Isocitrate. Isocitrate <=> cis-Aconitate + H2O (R01900, EC 4.2.1.3). Catalysed by aconitate hydratase 2 / 2-methylisocitrate dehydratase: acnB.
* (S)-Malate <=> Oxaloacetate. (S)-Malate + NAD+ <=> Oxaloacetate + NADH + H+ (R00342, EC 1.1.1.37). Catalysed by malate dehydrogenase: mdh (RBJ76_14815).
* L-Serine <=> O-Acetyl-L-serine. L-Serine + Acetyl-CoA <=> O-Acetyl-L-serine + CoA (R00586, EC 2.3.1.30). Catalysed by serine O-acetyltransferase: cysE (RBJ76_05745).
* 3-Methyl-2-oxobutanoic acid <=> 2-Dehydropantoate. 5,10-Methylenetetrahydrofolate + 3-Methyl-2-oxobutanoic acid + H2O <=> Tetrahydrofolate + 2-Dehydropantoate (R01226, EC 2.1.2.11). Catalysed by 3-methyl-2-oxobutanoate hydroxymethyltransferase: panB (RBJ76_16460).
* beta-Carotene <=> Echinenone. beta-Carotene + 2 Reduced acceptor + 2 Oxygen <=> Echinenone + 2 Acceptor + 3 H2O (R05345, EC 1.14.99.63). Catalysed by beta-carotene/zeaxanthin 4-ketolase: crtW (RBJ76_21200).
* Echinenone <=> Canthaxanthin. Echinenone + 2 Reduced acceptor + 2 Oxygen <=> Canthaxanthin + 2 Acceptor + 3 H2O (R07563, EC 1.14.99.63). Catalysed by beta-carotene/zeaxanthin 4-ketolase: crtW.
* L-Arogenate <=> L-Phenylalanine. L-Arogenate <=> L-Phenylalanine + H2O + CO2 (R00691, EC 4.2.1.51). Catalysed by prephenate dehydratase: pheA.
* 2-Methyl-6-solanyl-1,4-benzoquinol <=> Plastoquinol-9. S-Adenosyl-L-methionine + 2-Methyl-6-solanyl-1,4-benzoquinol <=> S-Adenosyl-L-homocysteine + Plastoquinol-9 (R10709, EC 2.1.1.295). Catalysed by MPBQ/MSBQ methyltransferase: RBJ76_25480.
* L-Histidine => Hercynine. L-Histidine + 3 S-Adenosyl-L-methionine + H+ <=> Hercynine + 3 S-Adenosyl-L-homocysteine (R01169, EC 2.1.1.44). Catalysed by L-histidine Nalpha-methyltransferase: egtD (RBJ76_12440).
* trans,trans-Farnesyl diphosphate <=> di-trans,poly-cis-Undecaprenyl diphosphate. trans,trans-Farnesyl diphosphate + 8 Isopentenyl diphosphate <=> di-trans,poly-cis-Undecaprenyl diphosphate + 8 Diphosphate (R06447, EC 2.5.1.31). Catalysed by undecaprenyl diphosphate synthase: uppS (RBJ76_07160).
* Acyl-carrier protein + Malonyl-CoA <=> Malonyl-[acyl-carrier protein]. Malonyl-CoA + Acyl-carrier protein <=> CoA + Malonyl-[acyl-carrier protein] (R01626, EC 2.3.1.39). Catalysed by [acyl-carrier-protein] S-malonyltransferase: fabD (RBJ76_08905).
* Acetyl-CoA <=> Malonyl-CoA. ATP + Acetyl-CoA + HCO3- <=> ADP + Orthophosphate + Malonyl-CoA (R00742, EC 6.4.1.2). Catalysed by acetyl-CoA carboxylase, biotin carboxylase subunit: accC (RBJ76_22580); acetyl-CoA carboxylase carboxyl transferase subunit beta: accD (RBJ76_11825); acetyl-CoA carboxylase biotin carboxyl carrier protein: accB (RBJ76_12340).
* Acetate <=> Acetyl-CoA. ATP + Acetate + CoA <=> AMP + Diphosphate + Acetyl-CoA (R00235, EC 6.2.1.1). Catalysed by acetyl-CoA synthetase: acs (RBJ76_02995).
* cis-beta-D-Glucosyl-2-hydroxycinnamate <=> cis-2-Hydroxycinnamate. cis-beta-D-Glucosyl-2-hydroxycinnamate + H2O <=> cis-2-Hydroxycinnamate + D-Glucose (R04998, EC 3.2.1.21). Catalysed by beta-glucosidase: RBJ76_06990.
* Malonyl-CoA <=> Dodecanoyl-[acyl-carrier protein]. Malonyl-CoA + Acetyl-CoA <=> Dodecanoyl-[acyl-carrier protein] (R11671). Catalysed by 3-oxoacyl-[acyl-carrier protein] reductase: fabG (RBJ76_08650); enoyl-[acyl-carrier protein] reductase I: fabI (RBJ76_21860); [acyl-carrier-protein] S-malonyltransferase: fabD.
* L-Aspartate <=> Oxaloacetate. L-Aspartate + 2-Oxoglutarate <=> Oxaloacetate + L-Glutamate (R00355, EC 2.6.1.1). Catalysed by aspartate aminotransferase: RBJ76_11035.
* Pyruvate <=> Phosphoenolpyruvate. ATP + Pyruvate + H2O <=> AMP + Phosphoenolpyruvate + Orthophosphate (R00199, EC 2.7.9.2). Catalysed by pyruvate, water dikinase: RBJ76_14000.
* Pyruvate <=> Phosphoenolpyruvate. ATP + Pyruvate <=> ADP + Phosphoenolpyruvate (R00200, EC 2.7.1.40). Catalysed by pyruvate kinase: pyk (RBJ76_25905).
* Pyruvate <=> Acetyl-CoA. Pyruvate + CoA + NAD+ <=> Acetyl-CoA + CO2 + NADH + H+ (R00209, EC 1.2.1.104). Catalysed by pyruvate dehydrogenase E1 component subunit alpha: pdhA (RBJ76_14830); dihydrolipoyl dehydrogenase: lpdA.
* L-Tyrosine <=> 3-(4-Hydroxyphenyl)pyruvate. L-Tyrosine + 2-Oxoglutarate <=> 3-(4-Hydroxyphenyl)pyruvate + L-Glutamate (R00734, EC 2.6.1.1, 2.6.1.9). Catalysed by aspartate aminotransferase: RBJ76_11035; histidinol-phosphate aminotransferase: hisC.
* Geranylgeranyl diphosphate <=> Phytyl diphosphate. Geranylgeranyl diphosphate + 3 H+ + 3 NADPH <=> Phytyl diphosphate + 3 NADP+ (R02063, EC 1.3.1.83). Catalysed by geranylgeranyl diphosphate/geranylgeranyl-bacteriochlorophyllide a reductase: chlP (RBJ76_27145).
* Geranylgeranyl diphosphate <=> all-trans-Nonaprenyl diphosphate. Geranylgeranyl diphosphate + 5 Isopentenyl diphosphate <=> all-trans-Nonaprenyl diphosphate + 5 Diphosphate (R09251, EC 2.5.1.85). Catalysed by all-trans-nonaprenyl-diphosphate synthase: sds (RBJ76_09420).
* Dimethylallyl diphosphate <=> tRNA containing 6-isopentenyladenosine. Dimethylallyl diphosphate + tRNA adenine <=> Diphosphate + tRNA containing 6-isopentenyladenosine (R01122, EC 2.5.1.75). Catalysed by tRNA dimethylallyltransferase: miaA (RBJ76_03070).
* 2-Oxoglutarate <=> Succinyl-CoA. 2-Oxoglutarate + CoA + NAD+ <=> Succinyl-CoA + CO2 + NADH + H+ (R08549, EC 1.2.1.105). Catalysed by dihydrolipoyl dehydrogenase: lpdA.
* L-Glutamate <=> L-Glutamyl 5-phosphate. ATP + L-Glutamate <=> ADP + L-Glutamyl 5-phosphate (R00239, EC 2.7.2.11). Catalysed by glutamate 5-kinase: proB (RBJ76_27345).
* N-Acetyl-L-glutamate <=> N-Acetyl-L-glutamate 5-phosphate. ATP + N-Acetyl-L-glutamate <=> ADP + N-Acetyl-L-glutamate 5-phosphate (R02649, EC 2.7.2.8). Catalysed by acetylglutamate kinase: argB (RBJ76_02845).
* Uroporphyrinogen I <=> Coproporphyrinogen I. Uroporphyrinogen I <=> Coproporphyrinogen I + 4 CO2 (R04972, EC 4.1.1.37). Catalysed by uroporphyrinogen decarboxylase: hemE.
* Protoporphyrin <=> Magnesium protoporphyrin. ATP + Protoporphyrin + Magnesium cation + H2O <=> ADP + Orthophosphate + Magnesium protoporphyrin + 2 H+ (R03877, EC 6.6.1.1). Catalysed by magnesium chelatase subunit D: bchD (RBJ76_28015); magnesium chelatase subunit I: bchI (RBJ76_22695).
* Magnesium protoporphyrin <=> Magnesium protoporphyrin monomethyl ester. S-Adenosyl-L-methionine + Magnesium protoporphyrin <=> S-Adenosyl-L-homocysteine + Magnesium protoporphyrin monomethyl ester (R04237, EC 2.1.1.11). Catalysed by magnesium-protoporphyrin O-methyltransferase: bchM (RBJ76_28995).
* Magnesium protoporphyrin monomethyl ester <=> 13(1)-Hydroxy-magnesium-protoporphyrin IX 13-monomethyl ester. Magnesium protoporphyrin monomethyl ester + NADPH + H+ + Oxygen <=> 13(1)-Hydroxy-magnesium-protoporphyrin IX 13-monomethyl ester + NADP+ + H2O (R06265, EC 1.14.13.81). Catalysed by magnesium-protoporphyrin IX monomethyl ester (oxidative) cyclase: acsF (RBJ76_19190).
* 13(1)-Hydroxy-magnesium-protoporphyrin IX 13-monomethyl ester <=> 13(1)-Oxo-magnesium-protoporphyrin IX 13-monomethyl ester. 13(1)-Hydroxy-magnesium-protoporphyrin IX 13-monomethyl ester + NADPH + H+ + Oxygen <=> 13(1)-Oxo-magnesium-protoporphyrin IX 13-monomethyl ester + NADP+ + 2 H2O (R06266, EC 1.14.13.81). Catalysed by magnesium-protoporphyrin IX monomethyl ester (oxidative) cyclase: acsF.
* 13(1)-Oxo-magnesium-protoporphyrin IX 13-monomethyl ester <=> Divinylprotochlorophyllide. 13(1)-Oxo-magnesium-protoporphyrin IX 13-monomethyl ester + NADPH + H+ + Oxygen <=> Divinylprotochlorophyllide + NADP+ + 2 H2O (R06267, EC 1.14.13.81). Catalysed by magnesium-protoporphyrin IX monomethyl ester (oxidative) cyclase: acsF.
* Heme <=> Heme O. Heme + H2O + trans,trans-Farnesyl diphosphate <=> Heme O + Diphosphate (R07411, EC 2.5.1.141). Catalysed by heme o synthase: RBJ76_17235.
* 3-Phospho-D-glycerate <=> 3-Phosphonooxypyruvate. 3-Phospho-D-glycerate + NAD+ <=> 3-Phosphonooxypyruvate + NADH + H+ (R01513, EC 1.1.1.95). Catalysed by D-3-phosphoglycerate dehydrogenase / 2-oxoglutarate reductase: serA (RBJ76_27680).
* L-Homocysteine <=> L-Methionine. 5-Methyltetrahydrofolate + L-Homocysteine <=> Tetrahydrofolate + L-Methionine (R00946, EC 2.1.1.13). Catalysed by 5-methyltetrahydrofolate--homocysteine methyltransferase: metH (RBJ76_01925).
* 2-(2'-Methylthio)ethylmalic acid <=> 3-(2'-Methylthio)ethylmalic acid (R08620, EC 4.2.1.170). Catalysed by 3-isopropylmalate/(R)-2-methylmalate dehydratase large subunit: leuC.
* 2-Oxo-5-methylthiopentanoic acid <=> Homomethionine. 2-Oxo-5-methylthiopentanoic acid + L-Amino acid <=> Homomethionine + 2-Oxo acid (R08622, EC 2.6.1.-). Catalysed by branched-chain amino acid aminotransferase: RBJ76_25370.
* 2-Phospho-D-glycerate <=> Phosphoenolpyruvate. 2-Phospho-D-glycerate <=> Phosphoenolpyruvate + H2O (R00658, EC 4.2.1.11). Catalysed by enolase 1/2/3: eno (RBJ76_19435).
* 2-Phospho-D-glycerate <=> 3-Phospho-D-glycerate (R01518, EC 5.4.2.12). Catalysed by 2,3-bisphosphoglycerate-independent phosphoglycerate mutase: gpmI (RBJ76_23050).
* Ammonia <=> L-Glutamine. L-Glutamine + H2O <=> L-Glutamate + Ammonia (R00256, EC 3.5.1.2, 6.3.5.5). Catalysed by glutaminase: glsA (RBJ76_10040); carbamoyl-phosphate synthase large subunit: carB; carbamoyl-phosphate synthase small subunit: carA; phosphoribosylformylglycinamidine synthase subunit PurQ / glutaminase: purQ (RBJ76_17525).
* L-Proline <=> (S)-1-Pyrroline-5-carboxylate. L-Proline + NAD+ <=> (S)-1-Pyrroline-5-carboxylate + NADH + H+ (R01248, EC 1.5.1.2). Catalysed by pyrroline-5-carboxylate reductase: proC (RBJ76_15360).
* L-Proline <=> (S)-1-Pyrroline-5-carboxylate. L-Proline + NADP+ <=> (S)-1-Pyrroline-5-carboxylate + NADPH + H+ (R01251, EC 1.5.1.2). Catalysed by pyrroline-5-carboxylate reductase: proC.
* L-Proline <=> (S)-1-Pyrroline-5-carboxylate. L-Proline + Quinone <=> (S)-1-Pyrroline-5-carboxylate + Hydroquinone (R01253, EC 1.5.5.2). Catalysed by RHH-type transcriptional regulator, proline utilization regulon repressor / proline dehydrogenase / delta 1-pyrroline-5-carboxylate dehydrogenase: pruA (RBJ76_19405).
* ADP <=> ATP. ATP + NDP <=> ADP + Nucleoside triphosphate (R00331, EC 2.7.4.6). Catalysed by nucleoside-diphosphate kinase: ndk (RBJ76_03130).
* N-Acetyl-L-glutamate 5-semialdehyde <=> N-Acetyl-L-glutamate 5-phosphate. N-Acetyl-L-glutamate 5-semialdehyde + Orthophosphate + NADP+ <=> N-Acetyl-L-glutamate 5-phosphate + NADPH + H+ (R03443, EC 1.2.1.38). Catalysed by N-acetyl-gamma-glutamyl-phosphate reductase: argC (RBJ76_04115).
* sn-Glycerol 3-phosphate <=> Glycerone phosphate. sn-Glycerol 3-phosphate + NAD+ <=> Glycerone phosphate + NADH + H+ (R00842, EC 1.1.1.94). Catalysed by glycerol-3-phosphate dehydrogenase (NAD(P)+): RBJ76_08620.
* sn-Glycerol 3-phosphate <=> Glycerone phosphate. sn-Glycerol 3-phosphate + NADP+ <=> Glycerone phosphate + NADPH + H+ (R00844, EC 1.1.1.94). Catalysed by glycerol-3-phosphate dehydrogenase (NAD(P)+): RBJ76_08620.
* sn-Glycerol 3-phosphate <=> 1-Acyl-sn-glycerol 3-phosphate. Acyl phosphate + sn-Glycerol 3-phosphate <=> 1-Acyl-sn-glycerol 3-phosphate + Orthophosphate (R12241, EC 2.3.1.275). Catalysed by acyl phosphate:glycerol-3-phosphate acyltransferase: plsY (RBJ76_08355).
* D-Ribulose 5-phosphate <=> D-Xylulose 5-phosphate (R01529, EC 5.1.3.1). Catalysed by ribulose-phosphate 3-epimerase: rpe (RBJ76_20390).
* D-Fructose 1,6-bisphosphate <=> Glycerone phosphate + D-Glyceraldehyde 3-phosphate (R01068, EC 4.1.2.13). Catalysed by fructose-bisphosphate aldolase, class II: fba (RBJ76_14785).
* D-Glyceraldehyde 3-phosphate <=> Glycerone phosphate (R01015, EC 5.3.1.1). Catalysed by triosephosphate isomerase (TIM): tpiA (RBJ76_28080).
* D-Glyceraldehyde 3-phosphate + D-Fructose 6-phosphate <=> D-Erythrose 4-phosphate + D-Xylulose 5-phosphate. D-Fructose 6-phosphate + D-Glyceraldehyde 3-phosphate <=> D-Erythrose 4-phosphate + D-Xylulose 5-phosphate (R01067, EC 2.2.1.1). Catalysed by transketolase: tkt (RBJ76_11250).
* D-Glyceraldehyde 3-phosphate + Sedoheptulose 7-phosphate <=> D-Xylulose 5-phosphate + D-Ribose 5-phosphate. Sedoheptulose 7-phosphate + D-Glyceraldehyde 3-phosphate <=> D-Ribose 5-phosphate + D-Xylulose 5-phosphate (R01641, EC 2.2.1.1). Catalysed by transketolase: tkt.
* D-Ribose 5-phosphate <=> D-Ribulose 5-phosphate (R01056, EC 5.3.1.6). Catalysed by ribose 5-phosphate isomerase A: rpiA (RBJ76_14340).
* D-Fructose 6-phosphate <=> D-Fructose 1,6-bisphosphate. D-Fructose 1,6-bisphosphate + H2O <=> D-Fructose 6-phosphate + Orthophosphate (R00762, EC 3.1.3.11). Catalysed by fructose-1,6-bisphosphatase I: fbp (RBJ76_25080); fructose-1,6-bisphosphatase II / sedoheptulose-1,7-bisphosphatase: glpX (RBJ76_19060).
* 2-Oxoadipate <=> Glutaryl-CoA. 2-Oxoadipate + CoA + NAD+ <=> Glutaryl-CoA + CO2 + NADH + H+ (R01933, EC 1.2.1.-). Catalysed by dihydrolipoyl dehydrogenase: lpdA.
* Indole <=> L-Tryptophan. L-Serine + Indole <=> L-Tryptophan + H2O (R00674, EC 4.2.1.20). Catalysed by tryptophan synthase alpha chain: trpA.
* L-Arginine <=> Agmatine. L-Arginine <=> Agmatine + CO2 (R00566, EC 4.1.1.19). Catalysed by arginine decarboxylase: speA (RBJ76_21710).
* Prephenate <=> 3-(4-Hydroxyphenyl)pyruvate. Prephenate + NAD+ <=> 3-(4-Hydroxyphenyl)pyruvate + CO2 + NADH + H+ (R01728, EC 1.3.1.12). Catalysed by prephenate dehydrogenase: tyrA (RBJ76_20520).
* beta-D-Glucose 6-phosphate <=> D-Glucono-1,5-lactone 6-phosphate. beta-D-Glucose 6-phosphate + NADP+ <=> D-Glucono-1,5-lactone 6-phosphate + NADPH + H+ (R02736, EC 1.1.1.363, 1.1.1.49). Catalysed by glucose-6-phosphate 1-dehydrogenase: zwf (RBJ76_25070).
* D-Glucono-1,5-lactone 6-phosphate <=> 6-Phospho-D-gluconate. D-Glucono-1,5-lactone 6-phosphate + H2O <=> 6-Phospho-D-gluconate (R02035, EC 3.1.1.31). Catalysed by 6-phosphogluconolactonase: pgl (RBJ76_25730).
* 6-Phospho-D-gluconate <=> D-Ribulose 5-phosphate. 6-Phospho-D-gluconate + NADP+ <=> D-Ribulose 5-phosphate + CO2 + NADPH + H+ (R01528, EC 1.1.1.44). Catalysed by 6-phosphogluconate dehydrogenase: gndA (RBJ76_09085).
* 6-Phospho-D-gluconate <=> D-Ribulose 5-phosphate. 6-Phospho-D-gluconate + NAD+ <=> D-Ribulose 5-phosphate + CO2 + NADH + H+ (R10221, EC 1.1.1.343). Catalysed by 6-phosphogluconate dehydrogenase: gndA.
* beta-D-Glucose 6-phosphate <=> D-Glucono-1,5-lactone 6-phosphate. beta-D-Glucose 6-phosphate + NAD+ <=> D-Glucono-1,5-lactone 6-phosphate + NADH + H+ (R10907, EC 1.1.1.363). Catalysed by glucose-6-phosphate 1-dehydrogenase: zwf.
* D-Glucose 6-phosphate <=> D-Glucose. ATP + D-Glucose <=> ADP + D-Glucose 6-phosphate (R00299, EC 2.7.1.2). Catalysed by glucokinase: RBJ76_01315.
* Starch <=> D-Glucose 1-phosphate. Starch + Orthophosphate <=> Amylose + D-Glucose 1-phosphate (R02111, EC 2.4.1.1). Catalysed by 4-alpha-glucanotransferase: malQ (RBJ76_14900), malQ (RBJ76_23030).
* Starch <=> Maltose + Dextrin. Starch <=> Dextrin + Maltose (R02112, EC 3.2.1.1). Catalysed by maltose alpha-D-glucosyltransferase / alpha-amylase: RBJ76_02455.
* Maltodextrin <=> Maltose. Maltodextrin + H2O <=> Maltose (R11262, EC 3.2.1.1). Catalysed by maltose alpha-D-glucosyltransferase / alpha-amylase: RBJ76_02455.
* L-Homoserine <=> O-Succinyl-L-homoserine. Succinyl-CoA + L-Homoserine <=> CoA + O-Succinyl-L-homoserine (R01777, EC 2.3.1.46). Catalysed by homoserine O-acetyltransferase/O-succinyltransferase: RBJ76_04160.
* (2'S)-Deoxymyxol 2'-alpha-L-fucoside <=> (3R,2'S)-Myxol 2'-alpha-L-fucoside (R07556, EC 1.14.13.-). Catalysed by beta-carotene hydroxylase: crtR.
* (3R,2'S)-Myxol 2'-alpha-L-fucoside <=> (3S,2'S)-4-Ketomyxol 2'-alpha-L-fucoside. (3R,2'S)-Myxol 2'-alpha-L-fucoside + 2 Reduced acceptor + 2 Oxygen <=> (3S,2'S)-4-Ketomyxol 2'-alpha-L-fucoside + 2 Acceptor + 3 H2O (R07557, EC 1.14.99.64). Catalysed by beta-carotene/zeaxanthin 4-ketolase: crtW.
* Geranyl diphosphate <=> all-trans-Nonaprenyl diphosphate. Geranyl diphosphate + 7 Isopentenyl diphosphate <=> all-trans-Nonaprenyl diphosphate + 7 Diphosphate (R09250, EC 2.5.1.84). Catalysed by all-trans-nonaprenyl-diphosphate synthase: sds.
* Links Echinenone and 3'-Hydroxyechinenone. Echinenone + 2 Reduced ferredoxin + H+ + Oxygen <=> 3'-Hydroxyechinenone + 2 Oxidized ferredoxin + H2O (R07561, EC 1.14.13.-). Catalysed by beta-carotene hydroxylase: crtR.
* Links 3'-Hydroxyechinenone and Phoenicoxanthin. 3'-Hydroxyechinenone + 2 Reduced acceptor + 2 Oxygen <=> Phoenicoxanthin + 2 Acceptor + 3 H2O (R07566, EC 1.14.99.64). Catalysed by beta-carotene/zeaxanthin 4-ketolase: crtW.
* Adonixanthin <=> Astaxanthin. Adonixanthin + 2 Reduced acceptor + 2 Oxygen <=> Astaxanthin + 2 Acceptor + 3 H2O (R07573, EC 1.14.99.64). Catalysed by beta-carotene/zeaxanthin 4-ketolase: crtW.
* 3-Hydroxyechinenone <=> Phoenicoxanthin. 3-Hydroxyechinenone + 2 Reduced acceptor + 2 Oxygen <=> Phoenicoxanthin + 2 Acceptor + 3 H2O (R07567, EC 1.14.99.63). Catalysed by beta-carotene/zeaxanthin 4-ketolase: crtW.
* Zeaxanthin <=> Adonixanthin. Zeaxanthin + 2 Reduced acceptor + 2 Oxygen <=> Adonixanthin + 2 Acceptor + 3 H2O (R07571, EC 1.14.99.64). Catalysed by beta-carotene/zeaxanthin 4-ketolase: crtW.
* Links beta-Cryptoxanthin and 3'-Hydroxyechinenone. beta-Cryptoxanthin + 2 Reduced acceptor + 2 Oxygen <=> 3'-Hydroxyechinenone + 2 Acceptor + 3 H2O (R07564, EC 1.14.99.63). Catalysed by beta-carotene/zeaxanthin 4-ketolase: crtW.
* beta-Cryptoxanthin <=> 3-Hydroxyechinenone. beta-Cryptoxanthin + 2 Reduced acceptor + 2 Oxygen <=> 3-Hydroxyechinenone + 2 Acceptor + 3 H2O (R07565, EC 1.14.99.64). Catalysed by beta-carotene/zeaxanthin 4-ketolase: crtW.
* Aminofructose 6-phosphate <=> Iminoerythrose 4-phosphate. Aminofructose 6-phosphate + D-Ribose 5-phosphate <=> Iminoerythrose 4-phosphate + Sedoheptulose 7-phosphate (R06590, EC 2.2.1.1). Catalysed by transketolase: tkt.
* IMP <=> 1-(5'-Phosphoribosyl)-5-formamido-4-imidazolecarboxamide. IMP + H2O <=> 1-(5'-Phosphoribosyl)-5-formamido-4-imidazolecarboxamide (R01127, EC 3.5.4.10). Catalysed by phosphoribosylaminoimidazolecarboxamide formyltransferase / IMP cyclohydrolase: purH (RBJ76_08555).
* Xanthosine 5'-phosphate <=> Xanthosine. Xanthosine 5'-phosphate + H2O <=> Xanthosine + Orthophosphate (R02719, EC 3.1.3.5). Catalysed by 5'/3'-nucleotidase: surE (RBJ76_06640), surE (RBJ76_24810).
* Sulfate <=> Adenylyl sulfate. ATP + Sulfate <=> Diphosphate + Adenylyl sulfate (R00529, EC 2.7.7.4). Catalysed by sulfate adenylyltransferase: sat (RBJ76_12950).
* L-Asparagine <=> L-Aspartate. ATP + L-Aspartate + L-Glutamine + H2O <=> AMP + Diphosphate + L-Asparagine + L-Glutamate (R00578, EC 6.3.5.4). Catalysed by asparagine synthase (glutamine-hydrolysing): RBJ76_24555.
* Ethanol <=> Acetaldehyde. Ethanol + NADP+ <=> Acetaldehyde + NADPH + H+ (R00746, EC 1.1.1.2). Catalysed by alcohol/geraniol dehydrogenase (NADP+): RBJ76_22175.
* Ethanol <=> Acetaldehyde. Ethanol + NAD+ <=> Acetaldehyde + NADH + H+ (R00754, EC 1.1.1.1). Catalysed by S-(hydroxymethyl)glutathione dehydrogenase / alcohol dehydrogenase: RBJ76_14225.
* 5-Phosphoribosylamine <=> 5-Phospho-alpha-D-ribose 1-diphosphate. 5-Phosphoribosylamine + Diphosphate + L-Glutamate <=> L-Glutamine + 5-Phospho-alpha-D-ribose 1-diphosphate + H2O (R01072, EC 2.4.2.14). Catalysed by amidophosphoribosyltransferase: purF (RBJ76_14855).
* L-Leucine <=> 4-Methyl-2-oxopentanoate. L-Leucine + 2-Oxoglutarate <=> 4-Methyl-2-oxopentanoate + L-Glutamate (R01090, EC 2.6.1.42). Catalysed by branched-chain amino acid aminotransferase: RBJ76_25370.
* beta-D-Glucose <=> beta-D-Glucose 6-phosphate. ATP + beta-D-Glucose <=> ADP + beta-D-Glucose 6-phosphate (R01600, EC 2.7.1.2). Catalysed by glucokinase: RBJ76_01315.
* alpha-D-Glucose <=> alpha-D-Glucose 6-phosphate. ATP + alpha-D-Glucose <=> ADP + alpha-D-Glucose 6-phosphate (R01786, EC 2.7.1.2). Catalysed by glucokinase: RBJ76_01315.
* Prunasin <=> Mandelonitrile. Prunasin + H2O <=> Mandelonitrile + D-Glucose (R02558, EC 3.2.1.21). Catalysed by beta-glucosidase: RBJ76_06990.
* Prunasin <=> Amygdalin. Prunasin + D-Glucose <=> Amygdalin + H2O (R02985, EC 3.2.1.21). Catalysed by beta-glucosidase: RBJ76_06990.
* 5-Phosphoribosylamine <=> 5'-Phosphoribosylglycinamide. ATP + 5-Phosphoribosylamine + Glycine <=> ADP + Orthophosphate + 5'-Phosphoribosylglycinamide (R04144, EC 6.3.4.13). Catalysed by phosphoribosylamine---glycine ligase: purD (RBJ76_17870).
* 5'-Phosphoribosylglycinamide <=> 5'-Phosphoribosyl-N-formylglycinamide. 10-Formyltetrahydrofolate + 5'-Phosphoribosylglycinamide <=> Tetrahydrofolate + 5'-Phosphoribosyl-N-formylglycinamide (R04325, EC 2.1.2.2). Catalysed by phosphoribosylglycinamide formyltransferase 1: purN (RBJ76_19160).
* 5'-Phosphoribosyl-N-formylglycinamide <=> 2-(Formamido)-N1-(5'-phosphoribosyl)acetamidine. ATP + 5'-Phosphoribosyl-N-formylglycinamide + L-Glutamine + H2O <=> ADP + Orthophosphate + 2-(Formamido)-N1-(5'-phosphoribosyl)acetamidine + L-Glutamate (R04463, EC 6.3.5.3). Catalysed by phosphoribosylformylglycinamidine synthase subunit PurS: purS (RBJ76_09275); phosphoribosylformylglycinamidine synthase subunit PurQ / glutaminase: purQ; phosphoribosylformylglycinamidine synthase subunit PurL: purL (RBJ76_14860).
* 2-(Formamido)-N1-(5'-phosphoribosyl)acetamidine <=> Aminoimidazole ribotide. ATP + 2-(Formamido)-N1-(5'-phosphoribosyl)acetamidine <=> ADP + Orthophosphate + Aminoimidazole ribotide (R04208, EC 6.3.3.1). Catalysed by phosphoribosylformylglycinamidine cyclo-ligase: purM (RBJ76_16830).
* 5-Carboxyamino-1-(5-phospho-D-ribosyl)imidazole <=> 1-(5-Phospho-D-ribosyl)-5-amino-4-imidazolecarboxylate (R07405, EC 5.4.99.18). Catalysed by 5-(carboxyamino)imidazole ribonucleotide mutase: purE (RBJ76_10895).
* 1-(5-Phospho-D-ribosyl)-5-amino-4-imidazolecarboxylate <=> 1-(5'-Phosphoribosyl)-5-amino-4-(N-succinocarboxamide)-imidazole. ATP + 1-(5-Phospho-D-ribosyl)-5-amino-4-imidazolecarboxylate + L-Aspartate <=> ADP + Orthophosphate + 1-(5'-Phosphoribosyl)-5-amino-4-(N-succinocarboxamide)-imidazole (R04591, EC 6.3.2.6). Catalysed by phosphoribosylaminoimidazole-succinocarboxamide synthase: purC (RBJ76_28755).
* 1-(5'-Phosphoribosyl)-5-amino-4-(N-succinocarboxamide)-imidazole <=> 1-(5'-Phosphoribosyl)-5-amino-4-imidazolecarboxamide. 1-(5'-Phosphoribosyl)-5-amino-4-(N-succinocarboxamide)-imidazole <=> Fumarate + 1-(5'-Phosphoribosyl)-5-amino-4-imidazolecarboxamide (R04559, EC 4.3.2.2). Catalysed by adenylosuccinate lyase: purB (RBJ76_17370).
* 1-(5'-Phosphoribosyl)-5-amino-4-imidazolecarboxamide <=> 1-(5'-Phosphoribosyl)-5-formamido-4-imidazolecarboxamide. 10-Formyltetrahydrofolate + 1-(5'-Phosphoribosyl)-5-amino-4-imidazolecarboxamide <=> Tetrahydrofolate + 1-(5'-Phosphoribosyl)-5-formamido-4-imidazolecarboxamide (R04560, EC 2.1.2.3). Catalysed by phosphoribosylaminoimidazolecarboxamide formyltransferase / IMP cyclohydrolase: purH.
* Chlorophyllide <=> Protochlorophyllide. Chlorophyllide + Oxidized ferredoxin + 2 ADP + 2 Orthophosphate <=> Protochlorophyllide + Reduced ferredoxin + 2 ATP + 2 H2O (R06282, EC 1.3.7.7). Catalysed by light-independent protochlorophyllide reductase subunit L: bchL (RBJ76_17400); light-independent protochlorophyllide reductase subunit B: bchB (RBJ76_12280).
* Chlorophyllide <=> Chlorophyll a. Chlorophyllide + Phytyl diphosphate <=> Chlorophyll a + Diphosphate (R06284, EC 2.5.1.62). Catalysed by chlorophyll/bacteriochlorophyll a synthase: chlG (RBJ76_08850).
* Chlorophyllide b <=> Chlorophyll b. Chlorophyllide b + Phytyl diphosphate <=> Chlorophyll b + Diphosphate (R09067, EC 2.5.1.62). Catalysed by chlorophyll/bacteriochlorophyll a synthase: chlG.
* Bacteriochlorophyllide a <=> Geranylgeranyl bacteriochlorophyllide a. Geranylgeranyl diphosphate + Bacteriochlorophyllide a <=> Geranylgeranyl bacteriochlorophyllide a + Diphosphate (R11514, EC 2.5.1.133). Catalysed by chlorophyll/bacteriochlorophyll a synthase: chlG.
* Diplopterol <=> Squalene. Squalene + H2O <=> Diplopterol (R07323, EC 4.2.1.129). Catalysed by squalene-hopene/tetraprenyl-beta-curcumene cyclase: shc (RBJ76_14945).
* Bacteriochlorophyll a <=> Geranylgeranyl bacteriochlorophyllide a. Bacteriochlorophyll a + 3 NADP+ <=> Geranylgeranyl bacteriochlorophyllide a + 3 NADPH + 3 H+ (R11226, EC 1.3.1.111). Catalysed by geranylgeranyl diphosphate/geranylgeranyl-bacteriochlorophyllide a reductase: chlP.
* Sucrose <=> D-Fructose. Sucrose + H2O <=> D-Fructose + D-Glucose (R00801, EC 3.2.1.20). Catalysed by alpha-glucosidase: RBJ76_28460.
* Links UDP-glucose and UDP-6-sulfoquinovose. UDP-glucose + Sulfite <=> UDP-6-sulfoquinovose + H2O (R05775, EC 3.13.1.1). Catalysed by UDP-sulfoquinovose synthase: RBJ76_20365.
* Prephytoene diphosphate <=> all-trans-Phytoene + Diphosphate (R07270, EC 2.5.1.32). Catalysed by 15-cis-phytoene synthase: crtB.
* Enzyme N6-(dihydrolipoyl)lysine + NAD+ <=> Enzyme N6-(lipoyl)lysine + NADH + H+ (R07618, EC 1.8.1.4). Catalysed by dihydrolipoyl dehydrogenase: lpdA.

[Other genes on the map]
* plsX (RBJ76_08915): phosphate acyltransferase [K03621; EC 2.3.1.274]

[Modules complete in this genome]
* Lysine biosynthesis, DAP aminotransferase pathway, aspartate => lysine (M00527)
* Valine/isoleucine biosynthesis, pyruvate => valine / 2-oxobutanoate => isoleucine (M00019)
* Cysteine biosynthesis, serine => cysteine (M00021)
* Tryptophan biosynthesis, chorismate => tryptophan (M00023)
* C10-C20 isoprenoid biosynthesis, bacteria (M00364)
* Heme biosynthesis, plants and bacteria, glutamate => heme (M00121)
* C5 isoprenoid biosynthesis, non-mevalonate pathway (M00096)
* Trehalose biosynthesis, D-glucose-1P => trehalose (M00565)
* Leucine biosynthesis, 2-oxoisovalerate => 2-oxoisocaproate (M00432)
* dTDP-L-Rha biosynthesis, Glc-1P => dTDP-L-Rha (M00793)
* Ornithine-ammonia cycle (M00978)
* Zeaxanthin biosynthesis, lycopene => beta-carotene => zeaxanthin (M01045)
